A KEGG organism pathway
Organism: Streptomyces sp. JH002 (Prokaryotes > Bacteria > Actinomycetota > Streptomyces)
Projected from a reference pathway through KEGG orthologs, so not all of it need apply to this organism.

Reactions
* Acarbose => Acarbose 7IV-phosphate. ATP + Acarbose <=> ADP + Acarbose 7IV-phosphate (R11184, EC 2.7.1.187). Catalysed by acarbose 7IV-phosphotransferase: H7827_04610.
* D-Glucose 1-phosphate => dTDP-glucose. dTTP + D-Glucose 1-phosphate <=> Diphosphate + dTDP-glucose (R02328, EC 2.7.7.24). Catalysed by glucose-1-phosphate thymidylyltransferase: rfbA (H7827_10090).
* dTDP-glucose => dTDP-4-oxo-6-deoxy-D-glucose. dTDP-glucose <=> dTDP-4-oxo-6-deoxy-D-glucose + H2O (R06513, EC 4.2.1.46). Catalysed by dTDP-glucose 4,6-dehydratase: rfbB (H7827_09965).

The pathway described above: Acarbose and validamycin biosynthesis - Streptomyces sp. JH002
KEGG pathway strj00525
Class: Metabolism > Biosynthesis of other secondary metabolites
